filtered-Reactions.tbl (DriesClose/Validation-PaRMMoSaHN): adenosine deoxyribonucleotides de novo biosynthesis II
Organism: an organism or community that the file does not name
21 reactions and 5 genes.

1. ATP:2'-deoxy-5-hydroxymethylcytidine-5'-diphosphate phosphotransferase (rxn00107_c0), EC 2.7.4.6
   ATP + 2'-Deoxy-5-hydroxymethylcytidine-5'-diphosphate ⇌ ADP + 2'-Deoxy-5-hydroxymethylcytidine-5'-triphosphate  (cytosol)
   Genes: BCPNCO_15880

2. ATP:UDP phosphotransferase (rxn00117_c0), EC 2.7.4.6
   ATP + UDP ⇌ ADP + UTP  (cytosol)
   Genes: BCPNCO_15880

3. Anaerobic Uridine desoxribonucleotide-triphosphate reductase (rxn90016_c0), EC 1.1.98.6
   H+ + UTP + Formate → H2O + CO2 + dUTP  (cytosol)
   Genes: BCPNCO_02640 or BCPNCO_06350

4. ATP:dUDP phosphotransferase (rxn01678_c0), EC 2.7.4.6
   ATP + dUDP ⇌ ADP + dUTP  (cytosol)
   Genes: BCPNCO_15880

5. ATP:GDP phosphotransferase (rxn00237_c0), EC 2.7.4.6
   ATP + GDP ⇌ ADP + GTP  (cytosol)
   Genes: BCPNCO_15880

6. ATP:nucleoside-diphosphate phosphotransferase (rxn00238_c0), EC 2.7.4.6
   ATP + NDP ⇌ ADP + NTP  (cytosol)
   Genes: BCPNCO_15880

7. ATP:CDP phosphotransferase (rxn00409_c0), EC 2.7.4.6
   ATP + CDP ⇌ ADP + CTP  (cytosol)
   Genes: BCPNCO_15880

8. Anaerobic Cytosine desoxribonucleotide-triphosphate reductase (rxn90014_c0), EC 1.1.98.6
   H+ + Formate + CTP → H2O + CO2 + dCTP  (cytosol)
   Genes: BCPNCO_02640 or BCPNCO_06350

9. ATP:dCDP phosphotransferase (rxn01673_c0), EC 2.7.4.6
   ATP + dCDP ⇌ ADP + dCTP  (cytosol)
   Genes: BCPNCO_15880

10. ATP:IDP phosphotransferase (rxn00515_c0), EC 2.7.4.6
   ATP + IDP ⇌ ADP + ITP  (cytosol)
   Genes: BCPNCO_15880

11. ATP:dTDP phosphotransferase (rxn01512_c0), EC 2.7.4.6
   ATP + dTDP ⇌ ADP + TTP  (cytosol)
   Genes: BCPNCO_15880

12. ATP:dIDP phosphotransferase (rxn02517_c0), EC 2.7.4.6
   ATP + dIDP ⇌ ADP + dITP  (cytosol)
   Genes: BCPNCO_15880

13. Anaerobic Adenosine desoxribonucleotide-triphosphate reductase (rxn90013_c0), EC 1.1.98.6
   H+ + ATP + Formate → H2O + CO2 + dATP  (cytosol)
   Genes: BCPNCO_02640 or BCPNCO_06350

14. ATP:dADP phosphotransferase (rxn00839_c0), EC 2.7.4.6
   ATP + dADP ⇌ ADP + dATP  (cytosol)
   Genes: BCPNCO_15880

15. Anaerobic Guanine desoxribonucleotide-triphosphate reductase (rxn90015_c0), EC 1.1.98.6
   H+ + Formate + GTP → H2O + CO2 + dGTP  (cytosol)
   Genes: BCPNCO_02640 or BCPNCO_06350

16. ATP:dGDP phosphotransferase (rxn01353_c0), EC 2.7.4.6
   ATP + dGDP ⇌ ADP + dGTP  (cytosol)
   Genes: BCPNCO_15880

17. 2'-Deoxyadenosine 5'-diphosphate:oxidized-thioredoxin 2'-oxidoreductase (rxn05231_c0), EC 1.17.4.1
   ADP + trdrd → H2O + dADP + trdox  (cytosol)
   Genes: BCPNCO_16745 and BCPNCO_16750

18. 2'-Deoxyribonucleoside diphosphate:oxidized-thioredoxin 2'-oxidoreductase (rxn06641_c0), EC 1.17.4.1
   H2O + trdox + 2'-Deoxyribonucleoside diphosphate ⇌ trdrd + Ribonucleoside diphosphate  (cytosol)
   Genes: BCPNCO_16745 and BCPNCO_16750

19. 2'-Deoxyguanosine 5'-diphosphate:oxidized-thioredoxin 2'-oxidoreductase (rxn05233_c0), EC 1.17.4.1
   GDP + trdrd → H2O + dGDP + trdox  (cytosol)
   Genes: BCPNCO_16745 and BCPNCO_16750

20. 2'-Deoxyuridine 5'-diphosphate:oxidized-thioredoxin 2'-oxidoreductase (rxn06075_c0), EC 1.17.4.1
   UDP + trdrd → H2O + dUDP + trdox  (cytosol)
   Genes: BCPNCO_16745 and BCPNCO_16750

21. 2'-Deoxycytidine diphosphate:oxidized-thioredoxin 2'-oxidoreductase (rxn06076_c0), EC 1.17.4.1
   CDP + trdrd → H2O + dCDP + trdox  (cytosol)
   Genes: BCPNCO_16745 and BCPNCO_16750